257309.4 (emmamglass/PATHGENN): Butanoate metabolism
Organism: Corynebacterium diphtheriae NCTC 13129
3 reactions and 2 genes.
The model file names no subsystems; reactions are grouped by the subsystem or pathway that their identifiers have in BiGG, VMH, KEGG or MetaCyc, so a group may be only a fragment of its pathway.
Gene identifiers with a prefix, such as cdi:DIP2135, appear to be sequence matches in KEGG and can belong to other species.

1. (R,R)-Butane-2,3-diol:NAD+ oxidoreductase, EC 1.1.1.4
   BDOH + NAD ⇌ ACTN + NADH + H+  (cytosol)
   Genes: cdi:DIP2135

2. (S)-2-Hydroxy-2-Methyl-3-Oxobutanoate Carboxy-Lyase, EC 4.1.1.5
   H+ + (2S)-2-hydroxy-2-methyl-3-oxobutanoate → CO2 + (-)-acetoin  (cytosol)
   Genes: cdi:DIP0990

3. (R)-Acetoin:NAD+ oxidoreductase, EC 1.1.1.303
   (-)-acetoin + NAD ⇌ DTYL + NADH + H+  (cytosol)
   Genes: cdi:DIP2135